blankName (saracardoso/Metabolic_Models): Tryptophan metabolism
Organism: Homo sapiens
14 reactions and 19 genes.

reaction | equation | compartment | EC | gene rule | PMID
MAR03164 | crotonyl-CoA + H2O -> (S)-3-hydroxybutyryl-CoA | mitochondria | 4.2.1.17 | HADHA and EHHADH and ECHS1 | 1735445, 8012501, 8188243, 13295248
MAR03166 | (S)-3-hydroxybutyryl-CoA + NAD+ -> acetoacetyl-CoA + H+ + NADH | mitochondria | 1.1.1.35, 1.1.1.211 | HSD17B10 and HADHA and HADH | 10231530, 10329704, 1651711, 1735445, 6773478, 7150615, 8188243, 8687463, 9553139, 8687463, 10231530
MAR03885 | acetoacetyl-CoA + CoA <-> 2 acetyl-CoA | mitochondria | 2.3.1.9 | ACAT1 | 10064897, 10806397, 1121274, 11330060, 15733928, 1679347, 16927236, 17236799, 1735445, 1979337, 3194209, 6131897, 6378901, 7911016, 8241273, 3709573
MAR04250 | 2-amino-3-carboxymuconate semialdehyde -> H+ + H2O + quinolinate | cytosol | - | - | -
MAR08091 | 3-hydroxy-L-kynurenine + H+ -> 3-hydroxykynurenamine + CO2 | cytosol | 4.1.1.28 | DDC | -
MAR08092 | 3-hydroxykynurenamine + O2 -> 4,8-dihydroxyquinoline + H+ + H2O2 + NH3 | cytosol | 1.4.3.4 | MAOB or MAOA | -
MAR08563 | H2O + indole-3-acetaldehyde + NAD+ -> 2 H+ + indoleacetate + NADH | mitochondria | 1.2.1.4, 1.2.1.5 | ALDH2 or ALDH1B1 or ALDH7A1 | - Closed in the default model.
MAR08564 | AKG + kynurenine -> 4-(2-aminophenyl)-2,4-dioxobutanoate + glutamate | cytosol | 2.6.1.7 | AADAT or KYAT3 or KYAT1 | - Closed in the default model.
MAR08565 | 4-(2-aminophenyl)-2,4-dioxobutanoate -> 4-hydroxy-2-quinolinecarboxylic acid + H2O | cytosol | - | - | - Closed in the default model.
MAR08566 | H+ + melatonin + NADPH + O2 -> 6-hydroxymelatonin + H2O + NADP+ | cytosol | 1.14.14.1 | CYP1B1 or CYP1A1 or CYP1A2 or CYP2C19 | - Closed in the default model.
RE2426C | H2O + melatonin -> 6-hydroxymelatonin + 2 H+ | cytosol | 3.4.21.59 | - | 12044950 Closed in the default model.
RE2439C | 4 H+ + 3 melatonin + 4 O2- -> 3 formyl-N-acetyl-5-methoxykynurenamine + 2 H2O | cytosol | 2.5.1.18 | - | 12044950
RE2601C | H2O + melatonin -> H+ + melatonin radical | cytosol | 3.4.15.1 | - | 12044950 Closed in the default model.
RE2746C | melatonin radical -> cyclic-3-hydroxymelatonin + H+ | cytosol | - | - | 12044950 Closed in the default model.